Lactobacillus delbrueckii subsp. lactis strain KCTC 3034 (Tjmoutinho/Lactobacillus), a genome-scale metabolic model of Lactobacillus delbrueckii subsp. lactis: subsystems with one or two reactions
The model file names no subsystems; reactions are grouped by the subsystem or pathway that their identifiers have in BiGG, VMH, KEGG or MetaCyc, so a group may be only a fragment of its pathway.

1. trans-2-Methyl-5-isopropylhexa-2,5-dienal dehydrogenase, EC 1.2.1.-
   H2O + NAD + trans-2-Methyl-5-isopropylhexa-2,5-dienal ⇌ NADH + 2 H+ + trans-2-Methyl-5-isopropylhexa-2,5-dienoic acid  (cytosol)
   Genes: 29397_._17_._peg_._1810
2. cis-2-Methyl-5-isopropylhexa-2,5-dienal dehydrogenase, EC 1.2.1.-
   H2O + NAD + cis-2-Methyl-5-isopropylhexa-2,5-dienal ⇌ NADH + 2 H+ + cis-2-Methyl-5-isopropylhexa-2,5-dienoic acid  (cytosol)
   Genes: 29397_._17_._peg_._1810
Subsystem: Limonene and pinene degradation

1. S-ribosylhomocysteine lyase, EC 4.4.1.21
   S-Ribosylhomocysteine → Homocysteine + 4-5-dihydroxy-2-3-pentanedione  (cytosol)
   Genes: 29397_._17_._peg_._568
Subsystem: S-adenosyl-L-methionine cycle I

1. ATP:D-fructose-6-phosphate 1-phosphotransferase, EC 2.7.1.11
   ATP + D-fructose-6-phosphate ⇌ ADP + H+ + D-fructose-1,6-bisphosphate  (cytosol)
   Genes: (29397_._17_._peg_._1316 or 29397_._17_._peg_._2220) or (29397_._17_._peg_._607 or 29397_._17_._peg_._608)
2. D-fructose-1,6-bisphosphate D-glyceraldehyde-3-phosphate-lyase (glycerone-phosphate-forming), EC 4.1.2.13
   D-fructose-1,6-bisphosphate ⇌ Glycerone-phosphate + Glyceraldehyde3-phosphate  (cytosol)
   Genes: 29397_._17_._peg_._2007
Subsystem: Methane metabolism

1. Spermidine:putrescine 4-aminobutyltransferase (propane-1,3-diamine-forming), EC 2.5.1.44, 2.5.1.45
   Putrescine + Spermidine ⇌ 1,3-Propanediamine + Homospermidine  (cytosol)
   Genes: 29397_._17_._peg_._1945
Subsystem: homospermidine biosynthesis

1. diphosphate phosphohydrolase, EC 3.6.1.1
   H2O + PPi → 2 Phosphate + H+  (cytosol)
   Genes: 29397_._17_._peg_._1474 or 29397_._17_._peg_._2342 or 29397_._17_._peg_._2343
Subsystem: (aminomethyl)phosphonate degradation

1. Putrescine:putrescine 4-aminobutyltransferase (ammonia-forming), EC 2.5.1.44
   2 Putrescine ⇌ NH3 + Homospermidine  (cytosol)
   Genes: 29397_._17_._peg_._1945
Subsystem: Tropane, piperidine and pyridine alkaloid biosynthesis

1. N-Acetyl-beta-alanine amidohydrolase, EC 3.5.1.21
   H2O + N-Acetyl-beta-alanine ⇌ Acetate + beta-Alanine  (cytosol)
   Genes: 29397_._17_._peg_._664
2. beta-alanyl-CoA ammonia-lyase (acryloyl-CoA-forming), EC 4.3.1.6
   beta-Alanyl-CoA ⇌ NH3 + Acrylyl-CoA  (cytosol)
   Genes: 29397_._17_._peg_._1346
Subsystem: beta-Alanine metabolism

1. CTP:ethanolamine-phosphate cytidylyltransferase, EC 2.7.7.14
   CTP + Ciliatine ⇌ PPi + H+ + CMPciliatine  (cytosol)
   Genes: 29397_._17_._peg_._1869
Subsystem: Phosphonate and phosphinate metabolism

1. galactarate hydro-lyase (5-dehydro-4-deoxy-D-glucarate-forming), EC 4.2.1.42
   D-Mucic acid → H2O + 5-Dehydro-4-deoxy-D-glucarate  (cytosol)
   Genes: 29397_._17_._peg_._164
2. rxn07493, EC 2.7.7.-, 2.7.7.69
   Phosphate + H+ + GDP-L-galactose ⇌ GDP + L-Galactose 1-phosphate  (cytosol)
   Genes: 29397_._17_._peg_._1731
Subsystem: Ascorbate and aldarate metabolism

1. ATP:acetate phosphotransferase, EC 2.7.2.1, 2.7.2.15
   ATP + Acetate ⇌ ADP + Acetylphosphate  (cytosol)
   Genes: 29397_._17_._peg_._1166
2. acetyl-CoA:phosphate acetyltransferase, EC 2.3.1.8
   Phosphate + Acetyl-CoA ⇌ CoA + Acetylphosphate  (cytosol)
   Genes: 29397_._17_._peg_._1129
Subsystem: Taurine and hypotaurine metabolism

1. N-(D-1-carboxyethyl)-beta-alanine:NAD+ oxidoreductase (beta-alanine-forming), EC 1.5.1.26
   H2O + NAD + beta-Alanopine ⇌ NADH + Pyruvate + H+ + beta-Alanine  (cytosol)
   Genes: 29397_._17_._peg_._1276
Subsystem: pyruvate fermentation to opines

1. acetaldehyde:NAD+ oxidoreductase (CoA-acetylating), EC 1.2.1.10
   NAD + CoA + Acetaldehyde ⇌ NADH + Acetyl-CoA + H+  (cytosol)
   Genes: 29397_._17_._peg_._1394 or 29397_._17_._peg_._2154
2. L-phenylalanine carboxy-lyase (phenylethylamine-forming), EC 4.1.1.28, 4.1.1.53
   L-Phenylalanine + H+ → CO2 + Phenethylamine  (cytosol)
   Genes: 29397_._17_._peg_._992
Subsystem: Phenylalanine metabolism

1. Acetyl-CoA:acetyl-CoA C-acetyltransferase, EC 2.3.1.9
   2 Acetyl-CoA ⇌ CoA + Acetoacetyl-CoA  (cytosol)
   Genes: 29397_._17_._peg_._1365 or 29397_._17_._peg_._1365
2. primary_alcohol:NAD+ oxidoreductase, EC 1.1.1.1, 1.1.1.71
   NAD + 1-Alcohol ⇌ NADH + H+ + RCHO  (cytosol)
   Genes: 29397_._17_._peg_._1394 or 29397_._17_._peg_._2154
Subsystem: Fatty Acid Degradation

1. L-Citrulline N5-carbamoyldihydrolase, EC 3.5.1.20
   H2O + 2 H+ + Citrulline ⇌ CO2 + NH3 + Ornithine  (cytosol)
   Genes: 29397_._17_._peg_._1413
Subsystem: L-proline biosynthesis II (from arginine)

1. UDP-N-acetyl-D-mannosamine:N-acetyl-beta-D-glucosaminyldiphosphoundecaprenol beta-1,4-N-acetylmannosaminyltransferase, EC 2.4.1.187
   UDP-N-acetyl-D-mannosamine + Undecaprenyl diphospho N-acetyl-glucosamine ⇌ UDP + N-Acetyl-beta-D-mannosaminyl-1,4-N-acetyl-D- glucosaminyldiphosphoundecaprenol  (cytosol)
   Genes: 29397_._17_._peg_._914
Subsystem: poly(ribitol phosphate) wall teichoic acid biosynthesis I (B. subtilis)

1. rxn07312, EC 2.1.1.41
   S-Adenosyl-L-methionine + Cycloartenol ⇌ S-Adenosyl-homocysteine + H+ + 24-Methylenecycloartanol  (cytosol)
   Genes: 29397_._17_._peg_._1275
2. S-Adenosyl-L-methionine:zymosterol C-methyltransferase, EC 2.1.1.41
   S-Adenosyl-L-methionine + Zymosterol ⇌ S-Adenosyl-homocysteine + H+ + Fecosterol  (cytosol)
   Genes: 29397_._17_._peg_._1275
Subsystem: Steroid biosynthesis

1. sucrose:sucrose 1'-beta-D-fructosyltransferase, EC 2.4.1.99
   2 Sucrose ⇌ D-Glucose + 1F-beta-D-Fructosylsucrose  (cytosol)
   Genes: 29397_._17_._peg_._785
Subsystem: fructan biosynthesis

1. glycerol transport in/out via diffusion reversible
   Glycerol [cytosol] ⇌ Glycerol [extracellular]
   Genes: 29397_._17_._peg_._166 or 29397_._17_._peg_._517
Subsystem: glycerol degradation I

1. ATP:3'-dephospho-CoA 5-triphosphoribosyltransferase, EC 2.4.2.52, 2.7.8.25
   ATP + Dephospho-CoA ⇌ Adenine + 2'-(5''-triphosphoribosyl)-3'-dephospho-CoA  (cytosol)
   Genes: 29397_._17_._peg_._1183
Subsystem: citrate lyase activation

1. ATP:1D-myo-inositol-1,3,4,6-tetrakisphosphate 5-phosphotransferase, EC 2.7.1.140
   ATP + Inositol 1,3,4,6-tetrakisphosphate ⇌ ADP + Inositol 1,3,4,5,6-pentakisphosphate  (cytosol)
   Genes: 29397_._17_._peg_._2195
Subsystem: Inositol phosphate metabolism

1. rxn03762, EC 2.5.1.66
   L-Arginine + Glyceraldehyde3-phosphate ⇌ Phosphate + H+ + L-N2-(2-Carboxyethyl)arginine  (cytosol)
   Genes: 29397_._17_._peg_._824
Subsystem: Clavulanic acid biosynthesis

1. Sedoheptulose 1,7-bisphosphate D-glyceraldehyde-3-phosphate-lyase, EC 4.1.2.-, 4.1.2.13
   Sedoheptulose 1,7-bisphosphate ⇌ Glycerone-phosphate + D-Erythrose4-phosphate  (cytosol)
   Genes: 29397_._17_._peg_._2007
2. D-fructose-6-phosphate D-erythrose-4-phosphate-lyase (adding phosphate; acetyl-phosphate-forming), EC 4.1.2.22
   Phosphate + D-fructose-6-phosphate → H2O + Acetylphosphate + D-Erythrose4-phosphate  (cytosol)
   Genes: 29397_._17_._peg_._1028
Subsystem: Carbon fixation in photosynthetic organisms

1. acetyl-CoA:acetoacetyl-CoA C-acetyltransferase (thioester-hydrolysing, carboxymethyl-forming), EC 2.3.3.10, 4.1.3.5
   H2O + Acetyl-CoA + Acetoacetyl-CoA → CoA + H+ + HMG-CoA  (cytosol)
   Genes: 29397_._17_._peg_._1367
Subsystem: Synthesis and degradation of ketone bodies

1. rxn07261, EC 2.7.8.1
   CMP + 2 H+ + Plasmenylethanolamine ⇌ CDPethanolamine + 1-Alkenyl-2-acylglycerol  (cytosol)
   Genes: 29397_._17_._peg_._1219
2. CDPethanolamine:1-alkyl-2-acylglycerol ethanolaminephosphotransferase, EC 2.7.8.1
   CDPethanolamine + 1-Alkyl-2-acylglycerol ⇌ CMP + 2 H+ + 1-Alkyl-2-acylglycerophosphoethanolamine  (cytosol)
   Genes: 29397_._17_._peg_._1219
Subsystem: Ether lipid metabolism

1. GTP 7,8-8,9-dihydrolase, EC 3.5.4.16
   H2O + GTP → Formate + H+ + 7,8-Dihydroneopterin 3'-triphosphate  (cytosol)
   Genes: 29397_._17_._peg_._1446 or 29397_._17_._peg_._2369
2. 1,4-dihydroxy-2-naphthoate octaprenyltransferase, EC 2.5.1.74
   1-4-Dihydroxy-2-naphthoate + Farnesylfarnesylgeraniol → CO2 + PPi + 2-Demethylmenaquinol 8  (cytosol)
Subsystem: superpathway of chorismate metabolism

1. rxn03921, EC 1.2.1.-
   H2O + NAD + 1-Hydroxy-2-naphthaldehyde ⇌ NADH + 2 H+ + 1-Hydroxy-2-naphthoate  (cytosol)
   Genes: 29397_._17_._peg_._1810
2. 2-formylbenzoate:NAD+ oxidoreductase, EC 1.2.1.78
   H2O + NAD + o-Formylbenzoic acid ⇌ NADH + 2 H+ + Phthalate  (cytosol)
   Genes: 29397_._17_._peg_._1810
Subsystem: Polycyclic aromatic hydrocarbon degradation

1. 6-Amino-2-oxohexanoate cyclation
   2-Oxo-6-aminocaproate → H2O + H+ + delta1-Piperideine-2-carboxylate  (cytosol)
2. N2-(D-1-carboxylethyl)-L-lysine:NADP+ oxidoreductase (L-lysine-forming), EC 1.5.1.16
   H2O + NADP + Lysopine ⇌ NADPH + Pyruvate + L-Lysine + H+  (cytosol)
   Genes: 29397_._17_._peg_._1311
Subsystem: Lysine degradation

1. S-Adenosyl-L-methionine:5,7,4'-trihydroxyflavone 4'-O-methyltransferase, EC 2.1.1.75
   S-Adenosyl-L-methionine + Apigenin ⇌ S-Adenosyl-homocysteine + H+ + Acacetin  (cytosol)
   Genes: 29397_._17_._peg_._1975
Subsystem: Flavone and flavonol biosynthesis

1. (R)-Acetoin racemase, EC 5.1.2.4
   ACTN ⇌ (S)-Acetoin  (cytosol)
   Genes: 29397_._17_._peg_._1021
Subsystem: Butanoate metabolism

1. Farnesyl diphosphate:Isopentenyl diphosphate farnesyl cistransferase, EC 2.5.1.-
   Isopentenyldiphosphate + Farnesyldiphosphate → PPi + H+ + trans,trans,cis-Geranylgeranyl diphosphate  (cytosol)
   Genes: 29397_._17_._peg_._1803
Subsystem: rubber biosynthesis

1. nitrite:NADP+ oxidoreductase, EC 1.7.1.2, 1.7.1.3
   H2O + NADP + Nitrite ⇌ NADPH + H+ + Nitrate  (cytosol)
   Genes: 29397_._17_._peg_._751
Subsystem: Nitrogen metabolism

1. dimethylallyl-diphosphate:leachianone-G 2''-dimethylallyltransferase, EC 2.5.1.71
   DMAPP + Leachianone G ⇌ PPi + H+ + Sophoraflavanone G  (cytosol)
   Genes: 29397_._17_._peg_._1892
Subsystem: sophoraflavanone G biosynthesis

1. Phosphoenolpyruvate:glycerone phosphotransferase, EC 2.7.1.121
   Phosphoenolpyruvate + Glycerone ⇌ Pyruvate + Glycerone-phosphate  (cytosol)
   Genes: 29397_._17_._peg_._167 or 29397_._17_._peg_._167 or 29397_._17_._peg_._168 or 29397_._17_._peg_._169
Subsystem: glycerol degradation V

1. rxn11040, EC 1.1.1.343, 1.1.1.44
   NAD + 6-Phospho-D-gluconate ⇌ NADH + CO2 + D-Ribulose5-phosphate  (cytosol)
   Genes: 29397_._17_._peg_._450
Subsystem: heterolactic fermentation

1. F(1)-ATPase, EC 3.6.3.14, 7.1.2.2
   ADP [cytosol] + Phosphate [cytosol] + 4 H+ [extracellular] ⇌ H2O [cytosol] + ATP [cytosol] + 3 H+ [cytosol]
   Genes: 29397_._17_._peg_._1187 and 29397_._17_._peg_._1188 and 29397_._17_._peg_._1189 and 29397_._17_._peg_._1190 and 29397_._17_._peg_._1191
Subsystem: ATP biosynthesis

1. alanine racemase, EC 5.1.1.1
   L-Alanine ⇌ D-Alanine  (cytosol)
   Genes: 29397_._17_._peg_._829 or 29397_._17_._peg_._222
2. D-AlanineD-Alanine ligase (ADP-forming), EC 6.3.2.4
   ATP + 2 D-Alanine → ADP + Phosphate + H+ + Ala-Ala  (cytosol)
Subsystem: D-Alanine metabolism

1. (S)-malate hydro-lyase (fumarate-forming), EC 4.2.1.2
   L-Malate ⇌ H2O + Fumarate  (cytosol)
   Genes: 29397_._17_._peg_._295
Subsystem: Citrate cycle (TCA cycle)

1. CTP:3-deoxy-D-manno-octulosonate cytidylyltransferase, EC 2.7.7.38
   CTP + KDO → PPi + H+ + CMP-KDO  (cytosol)
   Genes: 29397_._17_._peg_._1802
Subsystem: Lipopolysaccharide biosynthesis

1. D-lactate dehydrogenase, EC 1.1.-.-, 1.1.2.4, 1.1.5.-
   D-Lactate + Ubiquinone-8 → Pyruvate + Ubiquinol-8  (cytosol)
   Genes: 29397_._17_._peg_._1274 or 29397_._17_._peg_._1491 or 29397_._17_._peg_._197 or 29397_._17_._peg_._563
Subsystem: superpathway of methylglyoxal degradation

1. 2'-hydroxybiphenyl-2-sulfinate sulfohydrolase, EC 3.13.1.3
   H2O + 2'-Hydroxybiphenyl-2-sulfinate ⇌ Sulfite + 2-Biphenylol  (cytosol)
   Genes: 29397_._17_._peg_._654
Subsystem: dibenzothiophene desulfurization

1. 3-Ketolactose galactohydrolase, EC 3.2.1.23
   H2O + 3-Ketolactose ⇌ beta-D-Glucose + 3-Keto-beta-D-galactose  (cytosol)
   Genes: 29397_._17_._peg_._1636
Subsystem: lactose degradation II

1. violaxanthin-neoxanthin isomerase (epoxide-opening), EC 5.3.99.9
   Violaxanthin ⇌ Neoxanthin  (cytosol)
   Genes: 29397_._17_._peg_._101 or 29397_._17_._peg_._2177 or 29397_._17_._peg_._2474 or 29397_._17_._peg_._2475 or 29397_._17_._peg_._714
2. violaxanthin-neoxanthin isomerase (epoxide-opening), EC 5.3.99.9
   9'-cis-Neoxanthin ⇌ 9-cis-Violaxanthin  (cytosol)
   Genes: 29397_._17_._peg_._101 or 29397_._17_._peg_._2177 or 29397_._17_._peg_._2474 or 29397_._17_._peg_._2475 or 29397_._17_._peg_._714
Subsystem: Carotenoid biosynthesis

1. (Z)-phenylacetaldehyde-oxime hydro-lyase, EC 4.99.1.7
   (Z)-Phenylacetaldehyde oxime ⇌ H2O + Benzyl cyanide  (cytosol)
   Genes: 29397_._17_._peg_._829
Subsystem: Cyanoamino acid metabolism

1. Trichloroethanol:NAD+ oxidoreductase, EC 1.1.1.1
   NADH + H+ + Chloral hydrate ⇌ H2O + NAD + Trichloroethanol  (cytosol)
   Genes: 29397_._17_._peg_._1394 or 29397_._17_._peg_._2154
Subsystem: Metabolism of xenobiotics by cytochrome P450

1. ATP:glycerol 3-phosphotransferase, EC 2.7.1.30
   ATP + Glycerol ⇌ ADP + H+ + Glycerol-3-phosphate  (cytosol)
   Genes: 29397_._17_._peg_._303
2. Glycerol:NAD+ oxidoreductase, EC 1.1.1.-, 1.1.1.1, 1.1.1.21
   NAD + Glycerol ⇌ NADH + H+ + D-Glyceraldehyde  (cytosol)
   Genes: 29397_._17_._peg_._1394 or 29397_._17_._peg_._2154
Subsystem: Glycerolipid metabolism

1. CMP-N-acetylneuraminate:alpha-N-acetylneuraminyl-2,3-beta-D-galactoside alpha-2,8-N-acetylneuraminyltransferase, EC 2.4.99.8
   CMP-N-acetylneuraminate + GM3 ⇌ CMP + H+ + GD3  (cytosol)
   Genes: 29397_._17_._peg_._1934
2. D-Galactosyl-N-acetyl-D-galactosaminyl-(N-acetylneuraminyl)-D- galactosyl-D-glucosylceramide galactohydrolase, EC 3.2.1.23
   H2O + GM1 ⇌ Galactose + GM2  (cytosol)
   Genes: 29397_._17_._peg_._1636
Subsystem: Glycosphingolipid biosynthesis - ganglio series

1. S-methylmethionine homocysteine transmethylase, EC 2.1.1.10
   Homocysteine + S-Methyl-L-methionine ⇌ 2 L-Methionine + H+  (cytosol)
   Genes: 29397_._17_._peg_._779
Subsystem: L-methionine salvage from L-homocysteine

1. 2-Isopentenyl-diphosphate:ATP delta2-isopentenyltransferase, EC 2.5.1.-, 2.5.1.112
   ATP + DMAPP ⇌ PPi + H+ + Isopentenyl-ATP  (cytosol)
   Genes: 29397_._17_._peg_._1448 or 29397_._17_._peg_._2367
2. 2-Isopentenyl-diphosphate:ADP delta2-isopentenyltransferase, EC 2.5.1.-, 2.5.1.112
   ADP + DMAPP ⇌ PPi + H+ + Isopentenyl-ADP  (cytosol)
   Genes: 29397_._17_._peg_._1448 or 29397_._17_._peg_._2367
Subsystem: Zeatin biosynthesis

1. rxn02604, EC 3.2.1.119
   Mandelonitrile + Vicianose ⇌ H2O + (R)-Vicianin  (cytosol)
   Genes: 29397_._17_._peg_._2270 or 29397_._17_._peg_._2271
Subsystem: vicianin bioactivation

1. rxn04658, EC 1.2.1.-
   NADPH + H+ + N2-Acetyl-L-aminoadipyl-delta-phosphate → NADP + Phosphate + N2-Acetyl-L-aminoadipate semialdehyde  (cytosol)
   Genes: 29397_._17_._peg_._1810
Subsystem: L-lysine biosynthesis V

1. 5-fluorouridine monophosphate:diphosphate phospho-alpha-D-ribosyl-transferase, EC 2.4.2.10
   PRPP + 5-FU ⇌ PPi + 5-Fluorouridine monophosphate  (cytosol)
   Genes: 29397_._17_._peg_._1952
2. 5'-deoxy-5-fluorocytidine aminohydrolase, EC 3.5.4.5
   H2O + H+ + 5'-Deoxy-5-fluorocytidine ⇌ NH3 + Doxifluridine  (cytosol)
   Genes: 29397_._17_._peg_._1937
Subsystem: Drug metabolism - other enzymes

1. methyloxaloacetate carboxy-lyase (2-oxobutanoate-forming), EC 4.1.1.3
   CO2 + 2-Oxobutyrate ⇌ H+ + Methyloxaloacetate  (cytosol)
   Genes: 29397_._17_._peg_._1479 or 29397_._17_._peg_._2332 or 29397_._17_._peg_._2333
Subsystem: C5-Branched dibasic acid metabolism

1. ATP:Sedoheptulose 7-phosphate 1-phosphotransferase, EC 2.7.1.11
   ATP + Sedoheptulose7-phosphate ⇌ ADP + H+ + Sedoheptulose 1,7-bisphosphate  (cytosol)
   Genes: (29397_._17_._peg_._1316 or 29397_._17_._peg_._2220) or (29397_._17_._peg_._607 or 29397_._17_._peg_._608)
Subsystem: sedoheptulose bisphosphate bypass

1. D-glucose-6-phosphate:NADP+ 1-oxidoreductase, EC 1.1.1.363, 1.1.1.49
   NADP + D-glucose-6-phosphate ⇌ NADPH + H+ + 6-phospho-D-glucono-1-5-lactone  (cytosol)
   Genes: 29397_._17_._peg_._2058
Subsystem: pentose phosphate pathway (oxidative branch) I

1. S-adenosyl-L-methionine:S-adenosyl-L-methionine 3-amino-3-carboxypropyltransferase, EC 2.5.1.43
   3 S-Adenosyl-L-methionine ⇌ 4 H+ + 3 5-Methylthioadenosine + Nicotianamine  (cytosol)
   Genes: 29397_._17_._peg_._1973
Subsystem: 2'-deoxymugineic acid phytosiderophore biosynthesis

1. D-Arabinonate hydro-lyase, EC 4.2.1.5
   D-Arabinonate ⇌ H2O + 2-Dehydro-3-deoxy-D-xylonate  (cytosol)
   Genes: 29397_._17_._peg_._1897 or 29397_._17_._peg_._1898
Subsystem: superpathway of pentose and pentitol degradation

1. (S)-3-methyl-2-oxopentanoate:NAD+ 2-oxidoreductase (CoA-methylbutanoylating), EC 1.2.1.-, 1.2.1.25
   NAD + CoA + 3MOP → NADH + CO2 + 2-Methylbutyryl-CoA  (cytosol)
Subsystem: L-isoleucine degradation I

1. S-adenosyl-L-methionine:N,N-dimethylglycine N-methyltransferase, EC 2.1.1.-, 2.1.1.157, 2.1.1.161
   S-Adenosyl-homocysteine + H+ + BET → S-Adenosyl-L-methionine + Dimethylglycine  (cytosol)
2. S-adenosyl-L-methionine:sarcosine N-methyltransferase, EC 2.1.1.-, 2.1.1.156, 2.1.1.157
   S-Adenosyl-homocysteine + H+ + Dimethylglycine → S-Adenosyl-L-methionine + Sarcosine  (cytosol)
Subsystem: glycine betaine biosynthesis IV (from glycine)

1. UDP-N-acetyl-D-glucosamine:undecaprenyl-phosphate N-acetyl-D-glucosamine phosphotransferase, EC 2.7.8.33
   UDP-N-acetylglucosamine + Undecaprenylphosphate → UMP + Undecaprenyl diphospho N-acetyl-glucosamine  (cytosol)
Subsystem: enterobacterial common antigen biosynthesis

1. 4-methyl-2-oxopentanoate:NAD+ oxidoreductase (CoA-mehtylpropanoylating), EC 1.2.1.25
   NAD + CoA + 4MOP → NADH + CO2 + Isovaleryl-CoA  (cytosol)
Subsystem: L-leucine degradation I